One subsystem of Automatically generated model for Zebrafish-Brain-wt - Zebrafish-Brain-wt (SimonLammmm/ad-pd-retinoid), a genome-scale metabolic model of an organism or community that the file does not name: 4 reactions.
The model file names no subsystems; reactions are grouped by the subsystem or pathway that their identifiers have in BiGG, VMH, KEGG or MetaCyc, so a group may be only a fragment of its pathway.

reaction | equation | compartment | EC | gene rule | PMID
[endoplasmic reticulum membrane] | 15HPET c [membrane] <=> 15H-11,12-EETA [endoplasmic reticulum lumen] | several | 1.14.14.1 | - | -
[endoplasmic reticulum membrane] | 15HPET c [membrane] <=> 15H-11,12-EETA [endoplasmic reticulum lumen] | several | 1.14.14.1 | - | -
[endoplasmic reticulum membrane] | H2O [endoplasmic reticulum lumen] + 15H-11,12-EETA [endoplasmic reticulum lumen] <=> 11,12,15-THETA [membrane] | several | 1.14.14.1 | - | -
[endoplasmic reticulum membrane] | H2O [endoplasmic reticulum lumen] + 15H-11,12-EETA [endoplasmic reticulum lumen] <=> 11,12,15-THETA [membrane] | several | 1.14.14.1 | - | -

Subsystem: Arachidonic acid metabolism